Starch and sucrose metabolism in Prevotella sp. CAG:891 (metagenomic species pangenome msp_0475)
Subsystem of Gut microbiome atlas model msp_0475, a genome-scale metabolic model of Prevotella sp. CAG:891 (metagenomic species pangenome msp_0475). It holds 16 reactions.
The model file names no subsystems; reactions are grouped by the subsystem or pathway that their identifiers have in BiGG, VMH, KEGG or MetaCyc, so a group may be only a fragment of its pathway.

- H2O + CELB => 2 beta-D-Glucose in the cytosol. beta-D-Glucoside glucohydrolase (EC 3.2.1.21), no gene assigned.
- H2O + CELB => 2 D-Glucose in the cytosol. 1,4-beta-D-Glucan glucohydrolase (EC 3.2.1.74, 3.2.1.21), no gene assigned.
- Maltose + Amylotriose <=> D-Glucose + Maltotetraose in the cytosol. Amylomaltase (maltotriose) (EC 2.4.1.25), no gene assigned.
- Maltose + Maltotetraose <=> D-Glucose + Maltopentaose in the cytosol. Amylomaltase (maltotetraose) (EC 2.4.1.25), no gene assigned.
- Maltose + Maltopentaose <=> D-Glucose + Maltohexaose in the cytosol. Amylomaltase (maltopentaose) (EC 2.4.1.25), no gene assigned.
- UDPglucuronate <=> UDPgalacturonate in the cytosol. UDPglucuronate 4-epimerase (EC 5.1.3.6), no gene assigned.
- beta-D-Glucose 1-phosphate <=> beta-D-Glucose 6-phosphate in the cytosol. beta-D-Glucose 1-phosphate 1,6-phosphomutase (EC 5.4.2.6), no gene assigned.
- H2O + Starch => D-Glucose + Amylose in the cytosol. Dextrin 6-alpha-D-glucanohydrolase (EC 3.2.1.33), no gene assigned.
- Phosphate + H+ + Starch <=> Glucose-1-phosphate + Amylose in the cytosol. 1,4-alpha-D-Glucan:orthophosphate alpha-D-glucosyltransferase (EC 2.4.1.1), no gene assigned.
- ATP + Glucose-1-phosphate <=> PPi + ADPglucose in the cytosol. ATP:alpha-D-glucose-1-phosphate adenyltransferase (EC 2.7.7.27), no gene assigned.
- CTP + Glucose-1-phosphate <=> PPi + CDP-glucose in the cytosol. CTP:D-glucose-1-phosphate cytidylyltransferase (EC 2.7.7.33), no gene assigned.
- H2O + Cyclomaltodextrin => Maltodextrin in the cytosol. Cyclomaltodextrin dextrin-hydrolase (decyclizing) (EC 3.2.1.54), no gene assigned.
- H2O + D-Glucoside => D-Glucose + ROH in the cytosol. D-Glucoside glucohydrolase (EC 3.2.1.21), no gene assigned.
- Starch => 4 D-Glucose + Maltose in the cytosol. 1,4-alpha-D-Glucan maltohydrolase (EC 3.2.1.2), no gene assigned.
- H2O + Maltose => 2 D-Glucose in the cytosol. alpha-D-Glucoside glucohydrolase (EC 3.2.1.20), no gene assigned.
- Maltose <=> TRHL in the cytosol. Maltose alpha-D-glucosylmutase (EC 5.4.99.16), no gene assigned.